Beta-alanine metabolism in Pseudomonas fragi F1794
Subsystem of AGORA2 Pseudomonas fragi F1794, a genome-scale metabolic model of Pseudomonas fragi F1794, version 2.01. It holds 4 reactions and 6 genes.
Reactions are grouped by the subsystem they have in other AGORA2 strains.

- 4-Aminobutanal + Water + Nicotinamide adenine dinucleotide → 4-Aminobutanoate + 2 proton + Nicotinamide adenine dinucleotide - reduced in the cytoplasm. Aminobutyraldehyde Dehydrogenase (EC 1.2.1.-, 1.2.1.19, 1.2.1.3), encoded by CJU80_RS02755 or CJU80_RS02340 or CJU80_RS15560. Rhea 19108; KEGG R02549; MetaNetX MNXR95191.
- 4-Aminobutanal + Water + Nicotinamide adenine dinucleotide phosphate ⇌ 4-Aminobutanoate + 2 proton + Nicotinamide adenine dinucleotide phosphate - reduced in the cytoplasm. 4-Aminobutyraldehyde:nad[c]+ oxidoreductase (EC 1.2.1.3), encoded by CJU80_RS15560 or CJU80_RS02755 or CJU80_RS02340. MetaNetX MNXR14923.
- beta-Aminopropion aldehyde + Water + Nicotinamide adenine dinucleotide → beta-alanine + 2 proton + Nicotinamide adenine dinucleotide - reduced in the cytoplasm. Beta-Aminopropion Aldehyde:NAD+ Oxidoreductase, encoded by CJU80_RS15560 or CJU80_RS02755 or CJU80_RS02340. MetaNetX MNXR95891.
- beta-alanine + Pyruvate ⇌ L-alanine + 3-oxopropanoate in the cytoplasm. B-alanine-pyruvate aminotransferase (EC 2.6.1.18), encoded by CJU80_RS07845 or CJU80_RS03415 or CJU80_RS24065. MetaNetX MNXR738.

Genes: CJU80_RS02755, CJU80_RS02340, CJU80_RS15560, CJU80_RS07845, CJU80_RS03415, CJU80_RS24065